One subsystem of Path2Models BMID000000140292, a genome-scale metabolic model of Monodelphis domestica: 16 reactions and 38 genes.
The model assigns no subsystems; reactions are grouped by the KEGG pathway of their KEGG reaction, so a group may be only a fragment of its pathway. Arrows are two-way because the pipeline did not curate directions.

1. 1-Acyl-glycerone-3-phosphate:long-chain-alcohol O-3-phospho-2-oxopropanyltransferase, EC 2.5.1.26
   1-acylglycerone 3-phosphate + fatty alcohol ⇌ Long-chain acid anion + O-alkylglycerone phosphate  (intracellular)
   Genes: AGPS
   KEGG R04311

2. 1-Alkyl-2-acyl-sn-glycero-3-phosphate phosphohydrolase, EC 3.1.3.4
   H2O + 2-Acyl-1-alkyl-sn-glycero-3-phosphate ⇌ 2 H(+) + phosphate + 1-alkyl-2-acyl-sn-glycerol  (intracellular)
   Genes: PLPP2 or PLPP1 or PLPP3 or LPIN2 or LPIN3
   KEGG R04162

3. CDPethanolamine:1-alkyl-2-acylglycerol ethanolaminephosphotransferase, EC 2.7.8.1
   CDP-ethanolamine(1-) + 1-alkyl-2-acyl-sn-glycerol ⇌ CMP + 1-alkyl-2-acyl-sn-glycero-3-phosphoethanolamine  (intracellular)
   Genes: CEPT1 or SELENOI or LOC100618354
   KEGG R06364

4. R07389, EC 2.7.8.2
   2-acyl-1-alkyl-sn-glycero-3-phosphocholine + CMP ⇌ CDP-choline(1-) + 1-alkyl-2-acyl-sn-glycerol  (intracellular)
   Genes: CHPT1 or CEPT1
   KEGG R07389

5. CDP-choline:1-alkyl-2-acetylglycerol cholinephosphotransferase, EC 2.7.8.2
   H(+) + 1-alkyl-2-acetyl-sn-glycero-3-phosphocholine + CMP ⇌ 1-alkyl-2-acetyl-sn-glycerol + CDP-choline(1-)  (intracellular)
   Genes: CHPT1 or CEPT1
   KEGG R04321

6. 1-Alkyl-2-acetyl-sn-glycero-3-phosphocholine acetohydrolase, EC 3.1.1.47
   H(+) + 1-alkyl-sn-glycero-3-phosphocholine + acetate ⇌ 1-alkyl-2-acetyl-sn-glycero-3-phosphocholine + H2O  (intracellular)
   Genes: PAFAH2 or PLA2G7 or PAFAH1B1 or PAFAH1B3 or PAFAH1B2 or LPCAT2 or LPCAT1 or LPCAT4
   KEGG R04452

7. Acetyl-CoA:1-alkyl-sn-glycero-3-phosphocholine 2-O-acetyltransferase, EC 2.3.1.67
   1-alkyl-sn-glycero-3-phosphocholine + acetyl-CoA(4-) ⇌ CoA + 1-alkyl-2-acetyl-sn-glycero-3-phosphocholine  (intracellular)
   Genes: LPCAT2 or LPCAT1 or LPCAT4 or PAFAH2 or PLA2G7 or PAFAH1B1 or PAFAH1B3 or PAFAH1B2
   KEGG R03437

8. Plasmanylcholine 2-acylhydrolase, EC 3.1.1.4
   1-alkyl-sn-glycero-3-phosphocholine + fatty acid anion ⇌ 2-acyl-1-alkyl-sn-glycero-3-phosphocholine + H2O  (intracellular)
   Genes: PLA2G4E or PLA2G12A or PLA2G12B or PLA2G6 or LOC100023771 or PLA2G10 or PLA2G1B or PLA2G2C or PLA2G2F or PLA2G2D or 100027467 or LOC100029998 or PLA2G4D or PLB1 or LPCAT2 or LPCAT1
   KEGG R07387

9. Acyl-CoA:1-alkyl-sn-glycero-3-phosphocholine O-acyltransferase, EC 2.3.1.23, 2.3.1.63
   1-alkyl-sn-glycero-3-phosphocholine + acyl-CoA ⇌ CoA + 2-acyl-1-alkyl-sn-glycero-3-phosphocholine  (intracellular)
   Genes: LPCAT2 or LPCAT1 or PLA2G4E or PLA2G12A or PLA2G12B or PLA2G6 or LOC100023771 or PLA2G10 or PLA2G1B or PLA2G2C or PLA2G2F or PLA2G2D or 100027467 or LOC100029998 or PLA2G4D or PLB1
   KEGG R03438

10. Plasmenylethanolamine 2-acylhydrolase, EC 3.1.1.4
   1-(alk-1-enyl)-sn-glycero-3-phosphoethanolamine + fatty acid anion ⇌ 1-(alk-1-enyl)-2-acyl-sn-glycero-3-phosphoethanolamine + H2O  (intracellular)
   Genes: PLA2G4E or PLA2G12A or PLA2G12B or PLA2G6 or LOC100023771 or PLA2G10 or PLA2G1B or PLA2G2C or PLA2G2F or PLA2G2D or 100027467 or LOC100029998 or PLA2G4D or PLB1 or LPCAT4
   KEGG R07379

11. Acyl-CoA:1-alkenylglycerophosphoethanolamine O-acyltransferase, EC 2.3.1.121
   CoA + 1-(alk-1-enyl)-2-acyl-sn-glycero-3-phosphoethanolamine ⇌ acyl-CoA + 1-(alk-1-enyl)-sn-glycero-3-phosphoethanolamine  (intracellular)
   Genes: LPCAT4 or PLA2G4E or PLA2G12A or PLA2G12B or PLA2G6 or LOC100023771 or PLA2G10 or PLA2G1B or PLA2G2C or PLA2G2F or PLA2G2D or 100027467 or LOC100029998 or PLA2G4D or PLB1
   KEGG R04413

12. 1-(1-Alkenyl)-sn-glycero-3-phosphoethanolamine ethanolaminehydrolase, EC 3.1.4.39
   H(+) + H2O + 1-(alk-1-enyl)-sn-glycero-3-phosphoethanolamine ⇌ ethanolamine + 1-(1-Alkenyl)-sn-glycero-3-phosphate  (intracellular)
   Genes: ENPP2
   KEGG R07388

13. R07385, EC 3.1.4.4
   H(+) + 1-(alk-1-enyl)-2-acyl-sn-glycero-3-phosphoethanolamine + H2O ⇌ ethanolamine + 2-Acyl-1-(1-alkenyl)-sn-glycero-3-phosphate  (intracellular)
   Genes: PLD1 or PLD3 or PLD4 or PLD2
   KEGG R07385

14. Lysoplasmalogen ethanolamine phosphohydrolase, EC 3.1.4.-
   H2O + 1-(alk-1-enyl)-sn-glycero-3-phosphoethanolamine ⇌ H(+) + phosphoethanolamine + 1-(1-Alkenyl)-sn-glycerol  (intracellular)
   Genes: ENPP6
   KEGG R07380

15. Plasmenylethanolamine ethanolamine phosphohydrolase, EC 3.1.4.3
   H(+) + phosphoethanolamine + 1-O-(alk-1-enyl)-2-O-acylglycerol ⇌ 1-(alk-1-enyl)-2-acyl-sn-glycero-3-phosphoethanolamine + H2O  (intracellular)
   Genes: CEPT1 or SELENOI or LOC100618354
   KEGG R07381

16. R07384, EC 2.7.8.1
   H(+) + 1-(alk-1-enyl)-2-acyl-sn-glycero-3-phosphoethanolamine + CMP ⇌ 1-O-(alk-1-enyl)-2-O-acylglycerol + CDP-ethanolamine(1-)  (intracellular)
   Genes: CEPT1 or SELENOI or LOC100618354
   KEGG R07384

Genes: AGPS, PLPP2, PLPP1, PLPP3, LPIN2, LPIN3, CHPT1, CEPT1, SELENOI, LOC100618354, PAFAH2, PLA2G7, PAFAH1B1, PAFAH1B3, PAFAH1B2, LPCAT2, LPCAT1, LPCAT4, PLA2G4E, PLA2G12A, PLA2G12B, PLA2G6, LOC100023771, PLA2G10, PLA2G1B, PLA2G2C, PLA2G2F, PLA2G2D, 100027467, LOC100029998, PLA2G4D, PLB1, PLD1, PLD3, PLD4, PLD2, ENPP2, ENPP6

Subsystem: Ether lipid metabolism